Lactobacillus rhamnosus strain GR-1 (Tjmoutinho/Lactobacillus): Cysteine and methionine metabolism
Organism: Lacticaseibacillus rhamnosus
9 reactions and 12 genes.
The model file names no subsystems; reactions are grouped by the subsystem or pathway that their identifiers have in BiGG, VMH, KEGG or MetaCyc, so a group may be only a fragment of its pathway.

1. Methylthioadenosine methylthioribohydrolase, EC 3.2.2.16, 3.2.2.9
   H2O + 5-Methylthioadenosine <=> Adenine + 5-Methylthio-D-ribose  (cytosol)
   Genes: 47715_._331_._peg_._2467 and 47715_._331_._peg_._2467

2. S-Adenosyl-L-homocysteine homocysteinylribohydrolase, EC 3.2.2.9
   H2O + S-Adenosyl-homocysteine <=> Adenine + S-Ribosylhomocysteine  (cytosol)
   Genes: 47715_._331_._peg_._2467 and 47715_._331_._peg_._2467

3. 5-Methyltetrahydropteroyltri-L-glutamate:L-homocysteine S-methyltransferase, EC 2.1.1.14
   Homocysteine + 5-Methyltetrahydropteroyltri-L-glutamate <=> L-Methionine + Tetrahydropteroyltri-L-glutamate  (cytosol)
   Genes: 47715_._331_._peg_._1458

4. ATP:L-methionine S-adenosyltransferase, EC 2.5.1.6
   H2O + ATP + L-Methionine => Phosphate + PPi + S-Adenosyl-L-methionine + H+  (cytosol)
   Genes: 47715_._331_._peg_._2176

5. 2-keto-4-methylthiobutyrate transamination, EC 2.6.1.5, 2.6.1.57
   L-Glutamate + 4-methylthio 2-oxobutyrate <=> 2-Oxoglutarate + L-Methionine  (cytosol)
   Genes: 47715_._331_._peg_._392

6. 3-Mercaptolactate:NAD+ oxidoreductase, EC 1.1.1.27
   NAD + 3-Mercaptolactate <=> NADH + H+ + Mercaptopyruvate  (cytosol)
   Genes: 47715_._331_._peg_._1448 or 47715_._331_._peg_._2419 or 47715_._331_._peg_._2492 or 47715_._331_._peg_._2655

7. Succinyl-CoA:L-homoserine O-succinyltransferase, EC 2.3.1.46
   Succinyl-CoA + L-Homoserine => CoA + O-Succinyl-L-homoserine  (cytosol)
   Genes: 47715_._331_._peg_._1488

8. O3-acetyl-L-serine:hydrogen-sulfide 2-amino-2-carboxyethyltransferase, EC 2.5.1.47, 2.5.1.65
   H2S + O-Acetyl-L-serine => Acetate + L-Cysteine  (cytosol)
   Genes: 47715_._331_._peg_._1487

9. L-Cysteine hydrogen-sulfide-lyase (deaminating; pyruvate-forming), EC 4.1.99.1, 4.4.1.1, 4.4.1.28
   H2O + L-Cysteine => NH3 + Pyruvate + H+ + H2S  (cytosol)
   Genes: 47715_._331_._peg_._1484 or 47715_._331_._peg_._2158